TCA cycle V (2-oxoglutarate synthase) in Maribacter algarum (ex Zhang et al. 2020)
Subsystem of Maribacter_algarum (AuReMe/HoloInteract), a genome-scale metabolic model of Maribacter algarum (ex Zhang et al. 2020). It holds 5 reactions and 6 genes.

1. class II fumarate hydratase
   (S)-malate <=> fumarate + H2O  (cytosol)
   Genes: FEE95_RS10960

2. NADP-dependent isocitrate dehydrogenase
   D-threo-isocitrate + NADP+ <=> 2-oxoglutarate + CO2 + NADPH  (cytosol)
   Genes: FEE95_RS17195

3. malate dehydrogenase
   (S)-malate + NAD+ <=> oxaloacetate + NADH + H+  (cytosol)
   Genes: FEE95_RS00600

4. citrate synthase
   acetyl-CoA + H2O + oxaloacetate => citrate + CoA + H+  (cytosol)
   Genes: FEE95_RS01320

5. succinate--CoA ligase subunit alpha
   succinate + CoA + ATP <=> succinyl-CoA + ADP + phosphate  (cytosol)
   Genes: (FEE95_RS19475) or (FEE95_RS13200)